Organism: Saccharomyces cerevisiae
Category: Metabolic

## Summary
The biosynthesis of cardiolipin (CL) begins in the endoplasmic reticulum. Glycerone phosphate interacts with an NADPH resulting in the release of NADP and glycerol 3-phosphate. Glycerol 3-phosphate reacts with glycerol-3-phosphate O-acyltransferase resulting in the release of 1-acyl-sn-glycerol 3-phosphate (lysophosphatidic acid or LysoPA). The resulting compound reacts with an acyl-CoA via lysophosphatidate acyltransferase, resulting in the release of a phosphatidic acid (PA or 1,2-diacyl-sn-glycerol 3-phosphate). Phosphatidic acid is transported to the mitochondrial outer membrane. Once in, it gets transported into the mitochondrial inner membrane. The phosphatidic acid reacts with cytidine triphosphate through a phosphatidate cytidyltransferase resulting in the release of a CDP-diacylglycerol (CDP-DG). The resulting compound reacts with a glycerol 3-phosphate through a CDP-diacylglycerol-glycerol-3-phosphate 3-phosphatidyltransferase resulting in the release of cytidine monophosphate and phosphatidylglycerophosphate (PGP). PGP reacts with phosphatidylglycerophosphatase GEP4 resulting in the release of phosphatidylglycerol (PG). PG reacts with a CDP-DG through a cardiolipin synthase resulting in the release of CL and cytidine monophosphate. Cardiolipin remodelling begins with the removal of an acyl chain to form 1-monolysocardiolipin (1-MLCL) via the lipase Cld1p. This is followed by the enzyme Taz1p transferring an acyl chain from a phospholipid (e.g. phosphatidylcholine) to reform cardiolipin.

## Steps
1. Hydrogen Ion + Glycerone phosphate + NADPH => NADP + Glycerol 3-phosphate
2. (2E)-Hexadecenoyl-CoA + Glycerol 3-phosphate => Coenzyme A + 1-palmitoylglycerol 3-phosphate; catalysed by Glycerol-3-phosphate O-acyltransferase (GPT2, SCT1)
3. Palmityl-CoA + 1-palmitoylglycerol 3-phosphate => Coenzyme A + PA(14:0/15:0); catalysed by oleoyl-CoA: lysophosphatidate acyltransferase (LOA1, ALE1, TGL4, SLC1, TGL5)
4. Transport: PA(14:0/15:0) [Mitochondrial Outer Membrane] => PA(14:0/15:0) [Inner Membrane]; transporter: Ups1/Mdm35p heterodimer (UPS1, MDM35)
5. Transport: PA(14:0/15:0) [Endoplasmic Reticulum] => PA(14:0/15:0) [Mitochondrial Outer Membrane]; transporter: ERMES COMPLEX (MMM1, MDM12, MDM10, MDM34)
6. Cytidine triphosphate + PA(14:0/15:0) + Hydrogen Ion => CDP-DG(14:0/15:0) + Pyrophosphate; catalysed by Phosphatidate cytidylyltransferase (CDS1, TAM41); EC 2.7.7.41
7. CDP-DG(14:0/15:0) + Glycerol 3-phosphate => Cytidine monophosphate + Hydrogen Ion + PGP(14:0/15:0); catalysed by CDP-diacylglycerol--glycerol-3-phosphate 3-phosphatidyltransferase (PGS1); EC 2.7.8.5
8. Water + PGP(14:0/15:0) => PG(14:0/15:0) + Phosphate; catalysed by Phosphatidylglycerophosphatase GEP4, mitochondrial (GEP4); EC 3.1.3.27
9. PG(14:0/15:0) + CDP-DG(15:1(11Z)/20:1(13Z)) => Cytidine monophosphate + Hydrogen Ion + CL(14:0/15:0/15:1(11Z)/20:1(13Z)); catalysed by Cardiolipin synthase (CMP-forming) (CRD1); EC 2.7.8.41
10. CL(14:0/15:0/15:1(11Z)/20:1(13Z)) => CL(14:0/15:0/15:1(11Z)/20:1(13Z)) (the change is not specified)
11. CL(14:0/15:0/15:1(11Z)/20:1(13Z)) => 1-MLCL(0:0/16:0/16:0/16:0); catalysed by lipase Cldp1 (CENPK1137D_3078)
12. 1-MLCL(0:0/16:0/16:0/16:0) => 2-MLCL(16:0/16:0/16:0/0:0)
13. 2-MLCL(16:0/16:0/16:0/0:0) => 2-MLCL(16:0/16:0/16:0/0:0) (the change is not specified)
14. 2-MLCL(16:0/16:0/16:0/0:0) => CL(14:0/15:0/15:1(11Z)/20:1(13Z)); catalysed by transacylase Taz1p (CENPK1137D_1833)

## Proteins
Glycerol-3-phosphate O-acyltransferase 2 (GPT2, P36148); Glycerol-3-phosphate O-acyltransferase 1 (SCT1, P32784); acyl-CoA:lyso-phospholipid acyltransferase (ALE1, Q08548); Probable 1-acyl-sn-glycerol-3-phosphate acyltransferase (SLC1, P33333); Lipase 4 (TGL4, P36165); Lysophosphatidic acid:oleoyl-CoA acyltransferase 1 (LOA1, Q06508); Lipase 5 (TGL5, Q12043); CDP-diacylglycerol--glycerol-3-phosphate 3-phosphatidyltransferase (PGS1, P25578); Phosphatidate cytidylyltransferase, mitochondrial (TAM41, P53230); Phosphatidylglycerophosphatase GEP4, mitochondrial (GEP4, P38812); Protein UPS1, mitochondrial (UPS1, Q05776); Mitochondrial distribution and morphology protein 34 (MDM34, P53083); Phosphatidate cytidylyltransferase (CDS1, P38221); Mitochondrial distribution and morphology protein 35 (MDM35, O60200); Maintenance of mitochondrial morphology protein 1 (MMM1, P41800); Mitochondrial distribution and morphology protein 10 (MDM10, P18409); Mitochondrial distribution and morphology protein 12 (MDM12, Q92328); Cardiolipin synthase (CMP-forming) (CRD1, Q07560); lipase Cldp1 (CENPK1137D_3078, N1P9W4); transacylase Taz1p (CENPK1137D_1833, N1NWI7)

## Metabolites
(2E)-Hexadecenoyl-CoA; 1-MLCL(0:0/16:0/16:0/16:0); 1-palmitoylglycerol 3-phosphate; 2-MLCL(16:0/16:0/16:0/0:0); CDP-DG(14:0/15:0); CDP-DG(15:1(11Z)/20:1(13Z)); CL(14:0/15:0/15:1(11Z)/20:1(13Z)); Coenzyme A; Cytidine monophosphate; Cytidine triphosphate; Glycerol 3-phosphate; Glycerone phosphate; Hydrogen Ion; NADP; NADPH; PA(14:0/15:0); PG(14:0/15:0); PGP(14:0/15:0); Palmityl-CoA; Phosphate; Pyrophosphate; Water

Pathway: Cardiolipin Biosynthesis CL(14:0/15:0/15:1(11Z)/20:1(13Z)) (SMP0007844, PW008702)